Xylella_fastidiosa_9a5c_SEED_model (yw595/SEED): Sialic Acid Metabolism
Organism: Xylella fastidiosa 9a5c
3 reactions and 2 genes.

1. Acetyl-CoA:D-glucosamine-1-phosphate N-acetyltransferase (rxn03638), EC 2.3.1.4
   Acetyl-CoA + D-Glucosamine1-phosphate → CoA + H+ + N-Acetyl-D-glucosamine1-phosphate  (cytosol)
   Genes: peg.1137

2. UTP:N-acetyl-alpha-D-glucosamine-1-phosphate uridylyltransferase (rxn00293), EC 2.7.7.23
   UTP + N-Acetyl-D-glucosamine1-phosphate ⇌ PPi + UDP-N-acetylglucosamine  (cytosol)
   Genes: peg.1137

3. D-Glucosamine 1-phosphate 1,6-phosphomutase (rxn01485), EC 5.4.2.2
   D-Glucosamine1-phosphate ⇌ D-Glucosamine phosphate  (cytosol)
   Genes: peg.1464

Genes: peg.1137, peg.1464